Cardiolipin Biosynthesis CL(8:0/13:0/i-16:0/i-22:0) (SMP0305704)

Organism: Mus musculus
Category: Metabolite Pathway / Metabolic

Description
Cardiolipin (CL) is an important component of the inner mitochondrial membrane where it constitutes about 20% of the total lipid composition. It is essential for the optimal function of numerous enzymes that are involved in mitochondrial energy metabolism (Wikipedia). Cardiolipin biosynthesis occurs mainly in the mitochondria, but there also exists an alternative synthesis route for CDP-diacylglycerol that takes place in the endoplasmic reticulum. This second route may supplement this pathway. All membrane-localized enzymes are coloured dark green in the image. First, dihydroxyacetone phosphate (or glycerone phosphate) from glycolysis is used by the cytosolic enzyme glycerol-3-phosphate dehydrogenase [NAD(+)] to synthesize sn-glycerol 3-phosphate. Second, the mitochondrial outer membrane enzyme glycerol-3-phosphate acyltransferase esterifies an acyl-group to the sn-1 position of sn-glycerol 3-phosphate to form 1-acyl-sn-glycerol 3-phosphate (lysophosphatidic acid or LPA). Third, the enzyme 1-acyl-sn-glycerol-3-phosphate acyltransferase converts LPA into phosphatidic acid (PA or 1,2-diacyl-sn-glycerol 3-phosphate) by esterifying an acyl-group to the sn-2 position of the glycerol backbone. PA is then transferred to the inner mitochondrial membrane to continue cardiolipin synthesis. Fourth, magnesium-dependent phosphatidate cytidylyltransferase catalyzes the conversion of PA into CDP-diacylglycerol. Fifth, CDP-diacylglycerol--glycerol-3-phosphate 3-phosphatidyltransferase synthesizes phosphatidylglycerophosphate (PGP). Sixth, phosphatidylglycerophosphatase and protein-tyrosine phosphatase dephosphorylates PGP to form phosphatidylglycerol (PG). Last, cardiolipin synthase catalyzes the synthesis of cardiolipin by transferring a phosphatidyl group from a second CDP-diacylglycerol to PG. It requires a divalent metal cation cofactor.

Reactions among these elements
1. Dihydroxyacetone phosphate + NADH => Glycerol 3-phosphate + NAD; catalysed by Glycerol-3-phosphate dehydrogenase [NAD(+)], cytoplasmic (Gpd1)
2. Octanoyl-CoA + Glycerol 3-phosphate => Coenzyme A + LysoPA(8:0/0:0); catalysed by Glycerol-3-phosphate acyltransferase (Gpam)
3. LysoPA(8:0/0:0) + Tridecanoyl-CoA => Coenzyme A + PA(8:0/13:0); catalysed by 1-Acyl-sn-glycerol-3-phosphate acyltransferase epsilon

Proteins
Glycerol-3-phosphate dehydrogenase [NAD(+)], cytoplasmic (Gpd1, P13707); Glycerol-3-phosphate dehydrogenase [NAD(+)], cytoplasmic (Gpd1, Q5DTS5); 1-Acyl-sn-glycerol-3-phosphate acyltransferase epsilon (Agpat5, Q9D1E8); 1-acyl-sn-glycerol-3-phosphate acyltransferase epsilon (Agpat5, Q8CGN6); Phosphatidate cytidylyltransferase 2 (Cds2, Q99L43); Phosphatidate cytidylyltransferase 2 (Cds2, Q6NSU1); CDP-diacylglycerol--glycerol-3-phosphate 3-phosphatidyltransferase, mitochondrial (Pgs1, Q8BHF7); CDP-diacylglycerol--glycerol-3-phosphate 3-phosphatidyltransferase, mitochondrial (Pgs1, Q8R4R7); Phosphatidylglycerophosphatase and protein-tyrosine phosphatase 1 (Ptpmt1, Q66GT5); Phosphatidylglycerophosphatase and protein-tyrosine phosphatase 1 (Ptpmt1, Q9D622); Glycerol-3-phosphate acyltransferase; Cardiolipin synthase

Genes in the diagram
Gpam, Crls1

Metabolites
CDP-DG(i-16:0/i-22:0); Coenzyme A; Cytidine monophosphate; Cytidine triphosphate; Dihydroxyacetone phosphate; Glycerol 3-phosphate; Hydrogen Ion; LysoPA(8:0/0:0); NAD; NADH; Octanoyl-CoA; PA(8:0/13:0); PG(16:0/16:0); Phosphate; Pyrophosphate; Tridecanoyl-CoA; Water

References
PMID 3027100, PMID 3755721, PMID 3015943, PMID 1721057, PMID 16682971, PMID 16141072